Organism: Bos taurus
Category: Metabolic

Description
A triglyceride (TG, triacylglycerol, TAG, or triacylglyceride) is an ester derived from glycerol and three fatty acids. Triglycerides are the main constituents of body fat in humans and other animals, as well as vegetable fat. They are also present in the blood to enable the bidirectional transference of adipose fat and blood glucose from the liver, and are a major component of human skin oils (Wikipedia). De novo biosynthesis of triglycerides is also known as the phosphatidic acid pathway, and it is mainly associated with the liver and adipose tissue. All membrane-localized enzymes are coloured dark green in the image. First, dihydroxyacetone phosphate (or glycerone phosphate) from glycolysis is used by the cytosolic enzyme glycerol-3-phosphate dehydrogenase [NAD(+)] to synthesize sn-glycerol 3-phosphate. Second, the mitochondrial outer membrane enzyme glycerol-3-phosphate acyltransferase esterifies an acyl-group to the sn-1 position of sn-glycerol 3-phosphate to form 1-acyl-sn-glycerol 3-phosphate (lysophosphatidic acid or LPA). The next three steps are localized to the endoplasmic reticulum membrane. The enzyme 1-acyl-sn-glycerol-3-phosphate acyltransferase converts LPA into phosphatidic acid (1,2-diacyl-sn-glycerol 3-phosphate) by esterifying an acyl-group to the sn-2 position of the glycerol backbone. Next, magnesium-dependent phosphatidate phosphatase catalyzes the conversion of phosphatidic acid into diacylglycerol. Last, the enzyme diacylglycerol O-acyltransferase synthesizes triacylglycerol from diacylglycerol and a fatty acyl-CoA.

Reactions
1. NADH + Dihydroxyacetone phosphate + Hydrogen Ion => NAD + Glycerol 3-phosphate; catalysed by Glycerol-3-phosphate dehydrogenase [NAD(+)], cytoplasmic (GPD1)
2. Eicosanoyl-CoA + Glycerol 3-phosphate => Coenzyme A + LPA(20:0/0:0); catalysed by Dihydroxyacetone phosphate acyltransferase (GNPAT)
3. Transport: LPA(20:0/0:0) [Mitochondrial Outer Membrane] => LPA(20:0/0:0) [Endoplasmic Reticulum Membrane]
4. LPA(20:0/0:0) + Heptadecanoyl-CoA => Coenzyme A + PA(20:0/17:0); catalysed by 1-acyl-sn-glycerol-3-phosphate acyltransferase alpha (AGPAT1)
5. PA(20:0/17:0) + Water => DG(20:0/17:0/0:0) + Phosphate; catalysed by Lipin 1 (LPIN1)
6. DG(20:0/17:0/0:0) + Isohexadecanoyl-CoA => Coenzyme A + TG(20:0/17:0/i-16:0); catalysed by Diacylglycerol O-acyltransferase 1 (DGAT1)

Linked pathways
Glycolysis via Dihydroxyacetone phosphate

Proteins
Glycerol-3-phosphate dehydrogenase [NAD(+)], cytoplasmic (GPD1, Q5EA88); Dihydroxyacetone phosphate acyltransferase (GNPAT, A4IF87); Lipin 1 (LPIN1, E1BPE8); Diacylglycerol O-acyltransferase 1 (DGAT1, Q8MK44); 1-acyl-sn-glycerol-3-phosphate acyltransferase alpha (AGPAT1, Q95JH2)

Metabolites
Coenzyme A; DG(20:0/17:0/0:0); Dihydroxyacetone phosphate; Eicosanoyl-CoA; Glycerol 3-phosphate; Heptadecanoyl-CoA; Hydrogen Ion; Isohexadecanoyl-CoA; LPA(20:0/0:0); NAD; NADH; PA(20:0/17:0); Phosphate; TG(20:0/17:0/i-16:0); Water

Pathway: De Novo Triacylglycerol Biosynthesis TG(20:0/17:0/i-16:0) (SMP0109179, PW110222)